Transport, Outer Membrane in Wolbachia endosymbiont of Onchocerca ochengi wOo
Subsystem of EMBL GEMs Wolbachia endosymbiont of Onchocerca ochengi wOo, a genome-scale metabolic model of Wolbachia endosymbiont of Onchocerca ochengi wOo. It holds 3 reactions.
The model file names no subsystems; reactions are grouped by the subsystem or pathway that their identifiers have in BiGG, VMH, KEGG or MetaCyc, so a group may be only a fragment of its pathway.

1. 4-Hydroxybenzoate transport (extracellular)
   4-Hydroxybenzoate [extracellular space] <-> 4-Hydroxybenzoate [periplasm]

2. Fe-enterobactin transport via ton system (extracellular)
   Fe-enterobactin [extracellular space] + H+ [periplasm] -> H+ [cytosol] + Fe-enterobactin [periplasm]

3. Salmochelin S4 Fe III transport via ton system extracellular
   H+ [periplasm] + Salmochelin-S4-Fe-III [extracellular space] -> H+ [cytosol] + Salmochelin-S4-Fe-III [periplasm]